# Biosynthesis of secondary metabolites - Wigglesworthia glossinidia endosymbiont of Glossina brevipalpis
KEGG pathway wbr01110
Organism: Wigglesworthia glossinidia endosymbiont of Glossina brevipalpis (Prokaryotes > Bacteria > Enterobacteria > Wigglesworthia)
Derived from the reference map by orthology, which does not show that the pathway is active here.
Class: Pathway map

Heme biosynthesis, plants and bacteria, glutamate => heme (module M00121, complete in this genome):
(1) L-Glutamate <=> L-Glutamyl-tRNA(Glu). tRNA(Glu) + L-Glutamate + ATP <=> L-Glutamyl-tRNA(Glu) + Diphosphate + AMP (R05578, EC 6.1.1.17). Catalysed by glutamyl-tRNA synthetase: gltX.
(2) L-Glutamyl-tRNA(Glu) <=> (S)-4-Amino-5-oxopentanoate. L-Glutamyl-tRNA(Glu) + NADPH + H+ <=> (S)-4-Amino-5-oxopentanoate + tRNA(Glu) + NADP+ (R04109, EC 1.2.1.70). Catalysed by glutamyl-tRNA reductase: hemA.
(3) (S)-4-Amino-5-oxopentanoate <=> 5-Aminolevulinate. 5-Aminolevulinate <=> (S)-4-Amino-5-oxopentanoate (R02272, EC 5.4.3.8). Catalysed by glutamate-1-semialdehyde 2,1-aminomutase: hemL.
(4) 5-Aminolevulinate <=> Porphobilinogen. 2 5-Aminolevulinate <=> Porphobilinogen + 2 H2O (R00036, EC 4.2.1.24). Catalysed by porphobilinogen synthase: hemB.
(5) Porphobilinogen <=> Hydroxymethylbilane. 4 Porphobilinogen + H2O <=> Hydroxymethylbilane + 4 Ammonia (R00084, EC 2.5.1.61). Catalysed by hydroxymethylbilane synthase: hemC.
(6) Hydroxymethylbilane <=> Uroporphyrinogen III. Hydroxymethylbilane <=> Uroporphyrinogen III + H2O (R03165, EC 4.2.1.75). Catalysed by uroporphyrinogen-III synthase: hemD.
(7) Uroporphyrinogen III <=> Coproporphyrinogen III. Uroporphyrinogen III <=> Coproporphyrinogen III + 4 CO2 (R03197, EC 4.1.1.37). Catalysed by uroporphyrinogen decarboxylase: hemE.
(8) Coproporphyrinogen III <=> Protoporphyrinogen IX. Coproporphyrinogen III + Oxygen <=> Protoporphyrinogen IX + 2 CO2 + 2 H2O (R03220, EC 1.3.3.3). Catalysed by coproporphyrinogen III oxidase: hemF.
(9) Protoporphyrinogen IX <=> Protoporphyrin. Protoporphyrinogen IX + 3 Quinone <=> Protoporphyrin + 3 Hydroquinone (R09489, EC 1.3.5.3). Catalysed by menaquinone-dependent protoporphyrinogen oxidase: hemG.
(10) Protoporphyrin <=> Heme. Protoporphyrin + Fe2+ <=> Heme + 2 H+ (R00310, EC 4.98.1.1). Catalysed by protoporphyrin/coproporphyrin ferrochelatase: hemH.

Riboflavin biosynthesis, plants and bacteria, GTP => riboflavin/FMN/FAD (module M00125, complete in this genome):
(1) GTP <=> 2,5-Diamino-6-(5-phospho-D-ribosylamino)pyrimidin-4(3H)-one. GTP + 4 H2O <=> Formate + 2,5-Diamino-6-(5-phospho-D-ribosylamino)pyrimidin-4(3H)-one + 2 Orthophosphate (R00425, EC 3.5.4.25). Catalysed by GTP cyclohydrolase II: ribA.
(2) 2,5-Diamino-6-(5-phospho-D-ribosylamino)pyrimidin-4(3H)-one <=> 5-Amino-6-(5'-phosphoribosylamino)uracil. 2,5-Diamino-6-(5-phospho-D-ribosylamino)pyrimidin-4(3H)-one + H2O <=> 5-Amino-6-(5'-phosphoribosylamino)uracil + Ammonia (R03459, EC 3.5.4.26). Catalysed by diaminohydroxyphosphoribosylaminopyrimidine deaminase / 5-amino-6-(5-phosphoribosylamino)uracil reductase: ribD.
(3) 5-Amino-6-(5'-phosphoribosylamino)uracil <=> 5-Amino-6-(5'-phospho-D-ribitylamino)uracil. 5-Amino-6-(5'-phospho-D-ribitylamino)uracil + NADP+ <=> 5-Amino-6-(5'-phosphoribosylamino)uracil + NADPH + H+ (R03458, EC 1.1.1.193). Catalysed by diaminohydroxyphosphoribosylaminopyrimidine deaminase / 5-amino-6-(5-phosphoribosylamino)uracil reductase: ribD.
(4) 5-Amino-6-(5'-phospho-D-ribitylamino)uracil <=> 5-Amino-6-(1-D-ribitylamino)uracil. 5-Amino-6-(5'-phospho-D-ribitylamino)uracil + H2O <=> 5-Amino-6-(1-D-ribitylamino)uracil + Orthophosphate (R07280, EC 3.1.3.104). Catalysed by FMN hydrolase / 5-amino-6-(5-phospho-D-ribitylamino)uracil phosphatase: yigB.
(5) New starting compound: D-Ribulose 5-phosphate <=> L-3,4-Dihydroxybutan-2-one 4-phosphate. D-Ribulose 5-phosphate <=> L-3,4-Dihydroxybutan-2-one 4-phosphate + Formate (R07281, EC 4.1.99.12). Catalysed by 3,4-dihydroxy 2-butanone 4-phosphate synthase: ribB.
(6) 5-Amino-6-(1-D-ribitylamino)uracil + L-3,4-Dihydroxybutan-2-one 4-phosphate <=> 6,7-Dimethyl-8-(D-ribityl)lumazine. 5-Amino-6-(1-D-ribitylamino)uracil + L-3,4-Dihydroxybutan-2-one 4-phosphate <=> 6,7-Dimethyl-8-(D-ribityl)lumazine + 2 H2O + Orthophosphate (R04457, EC 2.5.1.78). Catalysed by 6,7-dimethyl-8-ribityllumazine synthase: ribH.
(7) 6,7-Dimethyl-8-(D-ribityl)lumazine <=> Riboflavin. 2 6,7-Dimethyl-8-(D-ribityl)lumazine <=> Riboflavin + 5-Amino-6-(1-D-ribitylamino)uracil (R00066, EC 2.5.1.9). Catalysed by riboflavin synthase: ribE.
(8) Riboflavin <=> FMN. ATP + Riboflavin <=> ADP + FMN (R00549, EC 2.7.1.26). Catalysed by riboflavin kinase / FMN adenylyltransferase: ribF.
(9) FMN <=> FAD. ATP + FMN <=> Diphosphate + FAD (R00161, EC 2.7.7.2). Catalysed by riboflavin kinase / FMN adenylyltransferase: ribF.

C5 isoprenoid biosynthesis, non-mevalonate pathway (module M00096, partly present):
(1) D-Glyceraldehyde 3-phosphate + Pyruvate <=> 1-Deoxy-D-xylulose 5-phosphate. Pyruvate + D-Glyceraldehyde 3-phosphate <=> 1-Deoxy-D-xylulose 5-phosphate + CO2 (R05636, EC 2.2.1.7). Catalysed by 1-deoxy-D-xylulose-5-phosphate synthase: dxs.
(2) 1-Deoxy-D-xylulose 5-phosphate <=> 2-C-Methyl-D-erythritol 4-phosphate. 2-C-Methyl-D-erythritol 4-phosphate + NADP+ <=> 1-Deoxy-D-xylulose 5-phosphate + NADPH + H+ (R05688, EC 1.1.1.267). Catalysed by 1-deoxy-D-xylulose-5-phosphate reductoisomerase: yaeM.
(3) 2-C-Methyl-D-erythritol 4-phosphate <=> 4-(Cytidine 5'-diphospho)-2-C-methyl-D-erythritol. 2-C-Methyl-D-erythritol 4-phosphate + CTP <=> 4-(Cytidine 5'-diphospho)-2-C-methyl-D-erythritol + Diphosphate (R05633, EC 2.7.7.60). Catalysed by 2-C-methyl-D-erythritol 4-phosphate cytidylyltransferase: ygbP.
(4) 4-(Cytidine 5'-diphospho)-2-C-methyl-D-erythritol <=> 2-Phospho-4-(cytidine 5'-diphospho)-2-C-methyl-D-erythritol. 4-(Cytidine 5'-diphospho)-2-C-methyl-D-erythritol + ATP <=> 2-Phospho-4-(cytidine 5'-diphospho)-2-C-methyl-D-erythritol + ADP (R05634, EC 2.7.1.148). Catalysed by 4-diphosphocytidyl-2-C-methyl-D-erythritol kinase: ychB.
(5) 2-Phospho-4-(cytidine 5'-diphospho)-2-C-methyl-D-erythritol <=> 2-C-Methyl-D-erythritol 2,4-cyclodiphosphate. 2-Phospho-4-(cytidine 5'-diphospho)-2-C-methyl-D-erythritol <=> 2-C-Methyl-D-erythritol 2,4-cyclodiphosphate + CMP (R05637, EC 4.6.1.12). Catalysed by 2-C-methyl-D-erythritol 2,4-cyclodiphosphate synthase: ygbB.
(6) 2-C-Methyl-D-erythritol 2,4-cyclodiphosphate <=> 1-Hydroxy-2-methyl-2-butenyl 4-diphosphate. 2-C-Methyl-D-erythritol 2,4-cyclodiphosphate + 2 Reduced ferredoxin <=> 1-Hydroxy-2-methyl-2-butenyl 4-diphosphate + H2O + 2 Oxidized ferredoxin (R08689, EC 1.17.7.1). Catalysed by (E)-4-hydroxy-3-methylbut-2-enyl-diphosphate synthase: gcpE. Alternatively: 1-Hydroxy-2-methyl-2-butenyl 4-diphosphate + H2O + Oxidized flavodoxin <=> 2-C-Methyl-D-erythritol 2,4-cyclodiphosphate + Reduced flavodoxin (R10859, EC 1.17.7.3). Catalysed by (E)-4-hydroxy-3-methylbut-2-enyl-diphosphate synthase: gcpE.
(7) 1-Hydroxy-2-methyl-2-butenyl 4-diphosphate <=> Isopentenyl diphosphate. 1-Hydroxy-2-methyl-2-butenyl 4-diphosphate + 2 Reduced ferredoxin + 2 H+ <=> Isopentenyl diphosphate + 2 Oxidized ferredoxin + H2O (R05884, EC 1.17.7.4). Catalysed by 4-hydroxy-3-methylbut-2-en-1-yl diphosphate reductase: lytB.
(8) Isopentenyl diphosphate <=> Dimethylallyl diphosphate. Reaction R01123. No gene is listed for this step.

Ubiquinone biosynthesis, prokaryotes, chorismate (+ polyprenyl-PP) => ubiquinol (module M00117, partly present):
(1) Chorismate <=> 4-Hydroxybenzoate. Reaction R01302. No gene is listed for this step.
(2) 4-Hydroxybenzoate + all-trans-Polyprenyl diphosphate <=> 4-Hydroxy-3-polyprenylbenzoate. all-trans-Polyprenyl diphosphate + 4-Hydroxybenzoate <=> 4-Hydroxy-3-polyprenylbenzoate + Diphosphate (R05000, EC 2.5.1.39). Catalysed by 4-hydroxybenzoate polyprenyltransferase: ubiA.
(3) 4-Hydroxy-3-polyprenylbenzoate <=> 2-Polyprenylphenol. 2-Polyprenylphenol + CO2 <=> 4-Hydroxy-3-polyprenylbenzoate (R04985, EC 4.1.1.98). Catalysed by 4-hydroxy-3-polyprenylbenzoate decarboxylase: yigC; flavin prenyltransferase: ubiX.
(4) 2-Polyprenylphenol <=> 2-Polyprenyl-6-hydroxyphenol. Reaction R08768. No gene is listed for this step.
(5) 2-Polyprenyl-6-hydroxyphenol <=> 2-Polyprenyl-6-methoxyphenol. 2-Polyprenyl-6-hydroxyphenol + S-Adenosyl-L-methionine <=> 2-Polyprenyl-6-methoxyphenol + S-Adenosyl-L-homocysteine (R08769, EC 2.1.1.222). Catalysed by 2-polyprenyl-6-hydroxyphenyl methylase / 3-demethylubiquinone-9 3-methyltransferase: ubiG.
(6) 2-Polyprenyl-6-methoxyphenol <=> 2-Methoxy-6-all-trans-polyprenyl-1,4-benzoquinol. 2-Polyprenyl-6-methoxyphenol + Oxygen <=> 2-Methoxy-6-all-trans-polyprenyl-1,4-benzoquinol + H2O (R12658, EC 1.14.13.-). Catalysed by 2-octaprenyl-6-methoxyphenol hydroxylase: ubiH.
(7) 2-Methoxy-6-all-trans-polyprenyl-1,4-benzoquinol <=> 5-Methoxy-2-methyl-3-(all-trans-polyprenyl)benzene-1,4-diol. S-Adenosyl-L-methionine + 2-Methoxy-6-all-trans-polyprenyl-1,4-benzoquinol <=> S-Adenosyl-L-homocysteine + 5-Methoxy-2-methyl-3-(all-trans-polyprenyl)benzene-1,4-diol (R09737, EC 2.1.1.201). Catalysed by demethylmenaquinone methyltransferase / 2-methoxy-6-polyprenyl-1,4-benzoquinol methylase: ubiE.
(8) 5-Methoxy-2-methyl-3-(all-trans-polyprenyl)benzene-1,4-diol <=> 3-Demethylubiquinol. 5-Methoxy-2-methyl-3-(all-trans-polyprenyl)benzene-1,4-diol + Reduced acceptor + Oxygen <=> 3-Demethylubiquinol + Acceptor + H2O (R12067, EC 1.14.99.60). Catalysed by 3-demethoxyubiquinol 3-hydroxylase: yleB.
(9) 3-Demethylubiquinol <=> Ubiquinol. S-Adenosyl-L-methionine + 3-Demethylubiquinol <=> S-Adenosyl-L-homocysteine + Ubiquinol (R12657, EC 2.1.1.64). Catalysed by 2-polyprenyl-6-hydroxyphenyl methylase / 3-demethylubiquinone-9 3-methyltransferase: ubiG.

Lysine biosynthesis, DAP aminotransferase pathway, aspartate => lysine (module M00527, partly present):
(1) L-Aspartate <=> 4-Phospho-L-aspartate. ATP + L-Aspartate <=> ADP + 4-Phospho-L-aspartate (R00480, EC 2.7.2.4). Catalysed by bifunctional aspartokinase / homoserine dehydrogenase 1: thrA.
(2) 4-Phospho-L-aspartate <=> L-Aspartate 4-semialdehyde. L-Aspartate 4-semialdehyde + Orthophosphate + NADP+ <=> 4-Phospho-L-aspartate + NADPH + H+ (R02291, EC 1.2.1.11). Catalysed by aspartate-semialdehyde dehydrogenase: asd.
(3) L-Aspartate 4-semialdehyde <=> (2S,4S)-4-Hydroxy-2,3,4,5-tetrahydrodipicolinate. L-Aspartate 4-semialdehyde + Pyruvate <=> (2S,4S)-4-Hydroxy-2,3,4,5-tetrahydrodipicolinate + H2O (R10147, EC 4.3.3.7). Catalysed by 4-hydroxy-tetrahydrodipicolinate synthase: dapA.
(4) (2S,4S)-4-Hydroxy-2,3,4,5-tetrahydrodipicolinate <=> 2,3,4,5-Tetrahydrodipicolinate. 2,3,4,5-Tetrahydrodipicolinate + NAD+ + H2O <=> (2S,4S)-4-Hydroxy-2,3,4,5-tetrahydrodipicolinate + NADH + H+ (R04198, EC 1.17.1.8). Catalysed by 4-hydroxy-tetrahydrodipicolinate reductase: dapB. Alternatively: 2,3,4,5-Tetrahydrodipicolinate + NADP+ + H2O <=> (2S,4S)-4-Hydroxy-2,3,4,5-tetrahydrodipicolinate + NADPH + H+ (R04199, EC 1.17.1.8). Catalysed by 4-hydroxy-tetrahydrodipicolinate reductase: dapB.
(5) 2,3,4,5-Tetrahydrodipicolinate <=> LL-2,6-Diaminoheptanedioate. Reaction R07613. No gene is listed for this step.
(6) LL-2,6-Diaminoheptanedioate <=> meso-2,6-Diaminoheptanedioate (R02735, EC 5.1.1.7). Catalysed by diaminopimelate epimerase: dapF.
(7) meso-2,6-Diaminoheptanedioate <=> L-Lysine. Reaction R00451. No gene is listed for this step.

Threonine biosynthesis, aspartate => homoserine => threonine (module M00018, partly present):
(1) L-Aspartate <=> 4-Phospho-L-aspartate. Reaction R00480 (thrA), as in step 1 of module M00527.
(2) 4-Phospho-L-aspartate <=> L-Aspartate 4-semialdehyde. Reaction R02291 (asd), as in step 2 of module M00527.
(3) L-Aspartate 4-semialdehyde <=> L-Homoserine. L-Homoserine + NAD+ <=> L-Aspartate 4-semialdehyde + NADH + H+ (R01773, EC 1.1.1.3). Catalysed by bifunctional aspartokinase / homoserine dehydrogenase 1: thrA. Alternatively: L-Homoserine + NADP+ <=> L-Aspartate 4-semialdehyde + NADPH + H+ (R01775, EC 1.1.1.3). Catalysed by bifunctional aspartokinase / homoserine dehydrogenase 1: thrA.
(4) L-Homoserine <=> O-Phospho-L-homoserine. Reaction R01771. No gene is listed for this step.
(5) O-Phospho-L-homoserine <=> L-Threonine. Reaction R01466. No gene is listed for this step.

Pantothenate biosynthesis, valine/L-aspartate => pantothenate (module M00119, partly present):
(1) L-Valine <=> 3-Methyl-2-oxobutanoic acid. Reaction R01214. No gene is listed for this step.
(2) 3-Methyl-2-oxobutanoic acid <=> 2-Dehydropantoate. 5,10-Methylenetetrahydrofolate + 3-Methyl-2-oxobutanoic acid + H2O <=> Tetrahydrofolate + 2-Dehydropantoate (R01226, EC 2.1.2.11). Catalysed by 3-methyl-2-oxobutanoate hydroxymethyltransferase: panB.
(3) 2-Dehydropantoate <=> (R)-Pantoate. (R)-Pantoate + NADP+ <=> 2-Dehydropantoate + NADPH + H+ (R02472, EC 1.1.1.169). Catalysed by 2-dehydropantoate 2-reductase: apbA.
(4) New starting compound: L-Aspartate <=> beta-Alanine. Reaction R00489. No gene is listed for this step.
(5) (R)-Pantoate + beta-Alanine <=> Pantothenate. ATP + (R)-Pantoate + beta-Alanine <=> AMP + Diphosphate + Pantothenate (R02473, EC 6.3.2.1). Catalysed by pantoate--beta-alanine ligase: panC.

C10-C20 isoprenoid biosynthesis, bacteria (module M00364, partly present):
(1) Dimethylallyl diphosphate + Isopentenyl diphosphate <=> Geranyl diphosphate. Dimethylallyl diphosphate + Isopentenyl diphosphate <=> Diphosphate + Geranyl diphosphate (R01658, EC 2.5.1.1). Catalysed by farnesyl diphosphate synthase: ispA.
(2) Geranyl diphosphate + Isopentenyl diphosphate <=> trans,trans-Farnesyl diphosphate. Geranyl diphosphate + Isopentenyl diphosphate <=> Diphosphate + trans,trans-Farnesyl diphosphate (R02003, EC 2.5.1.10). Catalysed by farnesyl diphosphate synthase: ispA.
(3) trans,trans-Farnesyl diphosphate + Isopentenyl diphosphate <=> Geranylgeranyl diphosphate. Reaction R02061. No gene is listed for this step.

Further reactions:
- trans-Anhydromevalonate 5-phosphate <=> Isopentenyl phosphate. trans-Anhydromevalonate 5-phosphate <=> Isopentenyl phosphate + CO2 (R12895, EC 4.1.1.126). Catalysed by flavin prenyltransferase: ubiX.
- Glycine <=> L-Serine. 5,10-Methylenetetrahydrofolate + Glycine + H2O <=> Tetrahydrofolate + L-Serine (R00945, EC 2.1.2.1). Catalysed by glycine hydroxymethyltransferase: glyA.
- Glycine <=> Ammonia. Glycine + Tetrahydrofolate + NAD+ <=> 5,10-Methylenetetrahydrofolate + Ammonia + CO2 + NADH + H+ (R01221, EC 1.4.1.27). Catalysed by dihydrolipoyl dehydrogenase: lpdA.
- Demethylmenaquinol <=> Menaquinol. Demethylmenaquinol + S-Adenosyl-L-methionine <=> Menaquinol + S-Adenosyl-L-homocysteine (R09736, EC 2.1.1.163). Catalysed by demethylmenaquinone methyltransferase / 2-methoxy-6-polyprenyl-1,4-benzoquinol methylase: ubiE.
- Anthraniloyl-CoA <=> 2-Methylquinolin-4-ol. Anthraniloyl-CoA + 2 Malonyl-CoA <=> 2-Methylquinolin-4-ol + 3 CO2 + 3 CoA (R12049, EC 2.3.1.-). Catalysed by acyl carrier protein: acpP.
- L-Methionine <=> S-Adenosyl-L-methionine. Orthophosphate + Diphosphate + S-Adenosyl-L-methionine <=> ATP + L-Methionine + H2O (R00177, EC 2.5.1.6). Catalysed by S-adenosylmethionine synthetase: metK.
- Phosphoenolpyruvate + D-Erythrose 4-phosphate <=> 2-Dehydro-3-deoxy-D-arabino-heptonate 7-phosphate. Phosphoenolpyruvate + D-Erythrose 4-phosphate + H2O <=> 2-Dehydro-3-deoxy-D-arabino-heptonate 7-phosphate + Orthophosphate (R01826, EC 2.5.1.54). Catalysed by 3-deoxy-7-phosphoheptulonate synthase: aroF.
- Shikimate <=> Shikimate 3-phosphate. ATP + Shikimate <=> ADP + Shikimate 3-phosphate (R02412, EC 2.7.1.71). Catalysed by shikimate kinase: aroK.
- Ammonia <=> L-Glutamine. ATP + L-Glutamate + Ammonia <=> ADP + Orthophosphate + L-Glutamine (R00253, EC 6.3.1.2). Catalysed by glutamine synthetase: glnA.
- L-Glutamine <=> Carbamoyl phosphate. 2 ATP + L-Glutamine + HCO3- + H2O <=> 2 ADP + Orthophosphate + L-Glutamate + Carbamoyl phosphate (R00575, EC 6.3.5.5). Catalysed by carbamoyl-phosphate synthase large subunit: carB; carbamoyl-phosphate synthase small subunit: carA.
- Phenylpyruvate <=> L-Phenylalanine. L-Phenylalanine + 2-Oxoglutarate <=> Phenylpyruvate + L-Glutamate (R00694, EC 2.6.1.1). Catalysed by aspartate aminotransferase: aspC.
- L-Glutamate + L-Cysteine => gamma-L-Glutamyl-L-cysteine. ATP + L-Glutamate + L-Cysteine <=> ADP + Orthophosphate + gamma-L-Glutamyl-L-cysteine (R00894, EC 6.3.2.2). Catalysed by glutamate---cysteine ligase: gshA.
- trans,trans-Farnesyl diphosphate <=> di-trans,poly-cis-Undecaprenyl diphosphate. trans,trans-Farnesyl diphosphate + 8 Isopentenyl diphosphate <=> di-trans,poly-cis-Undecaprenyl diphosphate + 8 Diphosphate (R06447, EC 2.5.1.31). Catalysed by undecaprenyl diphosphate synthase: yaeS.
- trans,trans-Farnesyl diphosphate <=> all-trans-Octaprenyl diphosphate. trans,trans-Farnesyl diphosphate + 5 Isopentenyl diphosphate <=> all-trans-Octaprenyl diphosphate + 5 Diphosphate (R09248, EC 2.5.1.90). Catalysed by octaprenyl-diphosphate synthase: ispB.
- Acyl-carrier protein + Malonyl-CoA <=> Malonyl-[acyl-carrier protein]. Malonyl-CoA + Acyl-carrier protein <=> CoA + Malonyl-[acyl-carrier protein] (R01626, EC 2.3.1.39). Catalysed by [acyl-carrier-protein] S-malonyltransferase: fabD.
- Acetyl-CoA <=> Malonyl-CoA. ATP + Acetyl-CoA + HCO3- <=> ADP + Orthophosphate + Malonyl-CoA (R00742, EC 6.4.1.2). Catalysed by acetyl-CoA carboxylase, biotin carboxylase subunit: accC; acetyl-CoA carboxylase carboxyl transferase subunit alpha: accA; acetyl-CoA carboxylase carboxyl transferase subunit beta: accD; acetyl-CoA carboxylase biotin carboxyl carrier protein: accB.
- Malonyl-CoA <=> Dodecanoyl-[acyl-carrier protein]. Malonyl-CoA + Acetyl-CoA <=> Dodecanoyl-[acyl-carrier protein] (R11671). Catalysed by 3-oxoacyl-[acyl-carrier protein] reductase: fabG; enoyl-[acyl-carrier protein] reductase I: fabI; [acyl-carrier-protein] S-malonyltransferase: fabD.
- L-Aspartate <=> Oxaloacetate. L-Aspartate + 2-Oxoglutarate <=> Oxaloacetate + L-Glutamate (R00355, EC 2.6.1.1). Catalysed by aspartate aminotransferase: aspC.
- Oxaloacetate <=> Phosphoenolpyruvate. ATP + Oxaloacetate <=> ADP + Phosphoenolpyruvate + CO2 (R00341, EC 4.1.1.49). Catalysed by phosphoenolpyruvate carboxykinase (ATP): pckA.
- Pyruvate <=> Phosphoenolpyruvate. ATP + Pyruvate <=> ADP + Phosphoenolpyruvate (R00200, EC 2.7.1.40). Catalysed by pyruvate kinase: pykA.
- Pyruvate <=> Acetyl-CoA. Pyruvate + CoA + NAD+ <=> Acetyl-CoA + CO2 + NADH + H+ (R00209, EC 1.2.1.104). Catalysed by pyruvate dehydrogenase E1 component: aceE; dihydrolipoyl dehydrogenase: lpdA; pyruvate dehydrogenase E2 component (dihydrolipoyllysine-residue acetyltransferase): aceF.
- 4-Coumarate <=> 4-Hydroxystyrene. 4-Coumarate <=> 4-Hydroxystyrene + CO2 (R02952, EC 4.1.1.102). Catalysed by flavin prenyltransferase: ubiX.
- L-Tyrosine <=> 3-(4-Hydroxyphenyl)pyruvate. L-Tyrosine + 2-Oxoglutarate <=> 3-(4-Hydroxyphenyl)pyruvate + L-Glutamate (R00734, EC 2.6.1.1). Catalysed by aspartate aminotransferase: aspC.
- Dimethylallyl diphosphate <=> tRNA containing 6-isopentenyladenosine. Dimethylallyl diphosphate + tRNA adenine <=> Diphosphate + tRNA containing 6-isopentenyladenosine (R01122, EC 2.5.1.75). Catalysed by tRNA dimethylallyltransferase: miaA.
- Dimethylallyl diphosphate <=> 1-Hydroxy-2-methyl-2-butenyl 4-diphosphate. Dimethylallyl diphosphate + 2 Oxidized ferredoxin + H2O <=> 1-Hydroxy-2-methyl-2-butenyl 4-diphosphate + 2 Reduced ferredoxin + 2 H+ (R08210, EC 1.17.7.4). Catalysed by 4-hydroxy-3-methylbut-2-en-1-yl diphosphate reductase: lytB.
- 2-Oxoglutarate <=> Succinyl-CoA. 2-Oxoglutarate + CoA + NAD+ <=> Succinyl-CoA + CO2 + NADH + H+ (R08549, EC 1.2.1.105). Catalysed by 2-oxoglutarate dehydrogenase E1 component: sucA; dihydrolipoyl dehydrogenase: lpdA; 2-oxoglutarate dehydrogenase E2 component (dihydrolipoamide succinyltransferase): sucB.
- Uroporphyrinogen I <=> Coproporphyrinogen I. Uroporphyrinogen I <=> Coproporphyrinogen I + 4 CO2 (R04972, EC 4.1.1.37). Catalysed by uroporphyrinogen decarboxylase: hemE.
- Heme <=> Heme O. Heme + H2O + trans,trans-Farnesyl diphosphate <=> Heme O + Diphosphate (R07411, EC 2.5.1.141). Catalysed by heme o synthase: cyoE.
- 3-Phospho-D-glycerate <=> 3-Phospho-D-glyceroyl phosphate. ATP + 3-Phospho-D-glycerate <=> ADP + 3-Phospho-D-glyceroyl phosphate (R01512, EC 2.7.2.3). Catalysed by phosphoglycerate kinase: pgk.
- O-Phospho-L-serine <=> 3-Phosphonooxypyruvate. O-Phospho-L-serine + 2-Oxoglutarate <=> 3-Phosphonooxypyruvate + L-Glutamate (R04173, EC 2.6.1.52). Catalysed by phosphoserine aminotransferase: serC.
- 2-Phospho-D-glycerate <=> Phosphoenolpyruvate. 2-Phospho-D-glycerate <=> Phosphoenolpyruvate + H2O (R00658, EC 4.2.1.11). Catalysed by enolase 1/2/3: eno.
- 2-Phospho-D-glycerate <=> 3-Phospho-D-glycerate (R01518, EC 5.4.2.11). Catalysed by 2,3-bisphosphoglycerate-dependent phosphoglycerate mutase: gpmA.
- Ammonia <=> L-Glutamine. L-Glutamine + H2O <=> L-Glutamate + Ammonia (R00256, EC 6.3.5.5). Catalysed by carbamoyl-phosphate synthase large subunit: carB; carbamoyl-phosphate synthase small subunit: carA.
- L-Proline <=> (S)-1-Pyrroline-5-carboxylate. L-Proline + NAD+ <=> (S)-1-Pyrroline-5-carboxylate + NADH + H+ (R01248, EC 1.5.1.2). Catalysed by pyrroline-5-carboxylate reductase: proC.
- L-Proline <=> (S)-1-Pyrroline-5-carboxylate. L-Proline + NADP+ <=> (S)-1-Pyrroline-5-carboxylate + NADPH + H+ (R01251, EC 1.5.1.2). Catalysed by pyrroline-5-carboxylate reductase: proC.
- L-Proline <=> (S)-1-Pyrroline-5-carboxylate. L-Proline + Quinone <=> (S)-1-Pyrroline-5-carboxylate + Hydroquinone (R01253, EC 1.5.5.2). Catalysed by RHH-type transcriptional regulator, proline utilization regulon repressor / proline dehydrogenase / delta 1-pyrroline-5-carboxylate dehydrogenase: putA.
- CDP-diacylglycerol <=> Phosphatidylserine. CDP-diacylglycerol + L-Serine <=> CMP + Phosphatidylserine (R01800, EC 2.7.8.8). Catalysed by CDP-diacylglycerol---serine O-phosphatidyltransferase: pssA.
- Phosphatidylserine <=> Phosphatidylethanolamine. Phosphatidylserine <=> Phosphatidylethanolamine + CO2 (R02055, EC 4.1.1.65). Catalysed by phosphatidylserine decarboxylase: psd.
- Phosphatidate <=> CDP-diacylglycerol. CTP + Phosphatidate <=> Diphosphate + CDP-diacylglycerol (R01799, EC 2.7.7.41). Catalysed by phosphatidate cytidylyltransferase: cdsA.
- Phosphatidate <=> 1-Acyl-sn-glycerol 3-phosphate. Phosphatidate + CoA <=> 1-Acyl-sn-glycerol 3-phosphate + Acyl-CoA (R02241, EC 2.3.1.51). Catalysed by 1-acyl-sn-glycerol-3-phosphate acyltransferase: plsC.
- ADP <=> ATP. ATP + NDP <=> ADP + Nucleoside triphosphate (R00331, EC 2.7.4.6). Catalysed by nucleoside-diphosphate kinase: ndk.
- sn-Glycerol 3-phosphate <=> Glycerone phosphate. sn-Glycerol 3-phosphate + NAD+ <=> Glycerone phosphate + NADH + H+ (R00842, EC 1.1.1.94). Catalysed by glycerol-3-phosphate dehydrogenase (NAD(P)+): gpsA.
- sn-Glycerol 3-phosphate <=> Glycerone phosphate. sn-Glycerol 3-phosphate + NADP+ <=> Glycerone phosphate + NADPH + H+ (R00844, EC 1.1.1.94). Catalysed by glycerol-3-phosphate dehydrogenase (NAD(P)+): gpsA.
- sn-Glycerol 3-phosphate <=> 1-Acyl-sn-glycerol 3-phosphate. sn-Glycerol 3-phosphate + Acyl-CoA <=> 1-Acyl-sn-glycerol 3-phosphate + CoA (R00851, EC 2.3.1.15). Catalysed by glycerol-3-phosphate O-acyltransferase: plsB.
- D-Ribulose 5-phosphate <=> D-Xylulose 5-phosphate (R01529, EC 5.1.3.1). Catalysed by ribulose-phosphate 3-epimerase: rpe.
- 2-Polyprenyl-6-methoxyphenol <=> 2-Polyprenyl-6-methoxy-1,4-benzoquinone. 2-Polyprenyl-6-methoxyphenol + Oxygen <=> 2-Polyprenyl-6-methoxy-1,4-benzoquinone + H2O (R08773, EC 1.14.13.-). Catalysed by 2-octaprenyl-6-methoxyphenol hydroxylase: ubiH.
- 2-Polyprenyl-6-methoxy-1,4-benzoquinone <=> 2-Polyprenyl-3-methyl-6-methoxy-1,4-benzoquinone. 2-Polyprenyl-6-methoxy-1,4-benzoquinone + S-Adenosyl-L-methionine <=> 2-Polyprenyl-3-methyl-6-methoxy-1,4-benzoquinone + S-Adenosyl-L-homocysteine (R08774). Catalysed by demethylmenaquinone methyltransferase / 2-methoxy-6-polyprenyl-1,4-benzoquinol methylase: ubiE.
- 2-Polyprenyl-3-methyl-6-methoxy-1,4-benzoquinone <=> 2-Polyprenyl-3-methyl-5-hydroxy-6-methoxy-1,4-benzoquinone. 2-Polyprenyl-3-methyl-6-methoxy-1,4-benzoquinone + Reduced acceptor + Oxygen <=> 2-Polyprenyl-3-methyl-5-hydroxy-6-methoxy-1,4-benzoquinone + Acceptor + H2O (R08775, EC 1.14.13.-). Catalysed by 3-demethoxyubiquinol 3-hydroxylase: yleB.
- D-Fructose 1,6-bisphosphate <=> Glycerone phosphate + D-Glyceraldehyde 3-phosphate (R01068, EC 4.1.2.13). Catalysed by fructose-bisphosphate aldolase, class II: fba.
- D-Glyceraldehyde 3-phosphate <=> Glycerone phosphate (R01015, EC 5.3.1.1). Catalysed by triosephosphate isomerase (TIM): tpiA.
- D-Glyceraldehyde 3-phosphate <=> 3-Phospho-D-glyceroyl phosphate. D-Glyceraldehyde 3-phosphate + Orthophosphate + NAD+ <=> 3-Phospho-D-glyceroyl phosphate + NADH + H+ (R01061, EC 1.2.1.12). Catalysed by glyceraldehyde 3-phosphate dehydrogenase (phosphorylating): gapA.
- D-Glyceraldehyde 3-phosphate + D-Fructose 6-phosphate <=> D-Erythrose 4-phosphate + D-Xylulose 5-phosphate. D-Fructose 6-phosphate + D-Glyceraldehyde 3-phosphate <=> D-Erythrose 4-phosphate + D-Xylulose 5-phosphate (R01067, EC 2.2.1.1). Catalysed by transketolase: tktB.
- D-Glyceraldehyde 3-phosphate + Sedoheptulose 7-phosphate <=> D-Xylulose 5-phosphate + D-Ribose 5-phosphate. Sedoheptulose 7-phosphate + D-Glyceraldehyde 3-phosphate <=> D-Ribose 5-phosphate + D-Xylulose 5-phosphate (R01641, EC 2.2.1.1). Catalysed by transketolase: tktB.
- D-Ribose 5-phosphate <=> 5-Phospho-alpha-D-ribose 1-diphosphate. ATP + D-Ribose 5-phosphate <=> AMP + 5-Phospho-alpha-D-ribose 1-diphosphate (R01049, EC 2.7.6.1). Catalysed by ribose-phosphate pyrophosphokinase: prsA.
- D-Ribose 5-phosphate <=> D-Ribulose 5-phosphate (R01056, EC 5.3.1.6). Catalysed by ribose 5-phosphate isomerase A: rpiA.
- D-Glyceraldehyde 3-phosphate + Sedoheptulose 7-phosphate <=> D-Erythrose 4-phosphate + D-Fructose 6-phosphate. Sedoheptulose 7-phosphate + D-Glyceraldehyde 3-phosphate <=> D-Erythrose 4-phosphate + D-Fructose 6-phosphate (R08575, EC 2.2.1.2). Catalysed by transaldolase: talA.
- D-Fructose 6-phosphate <=> D-Fructose 1,6-bisphosphate. D-Fructose 1,6-bisphosphate + H2O <=> D-Fructose 6-phosphate + Orthophosphate (R00762, EC 3.1.3.11). Catalysed by fructose-1,6-bisphosphatase I: fbp.
- 2-Oxoadipate <=> Glutaryl-CoA. 2-Oxoadipate + CoA + NAD+ <=> Glutaryl-CoA + CO2 + NADH + H+ (R01933, EC 1.2.1.-). Catalysed by dihydrolipoyl dehydrogenase: lpdA; 2-oxoglutarate dehydrogenase E2 component (dihydrolipoamide succinyltransferase): sucB.
- (S)-Malate <=> Oxaloacetate. (S)-Malate + Quinone <=> Oxaloacetate + Hydroquinone (R00361, EC 1.1.5.4). Catalysed by malate dehydrogenase (quinone): yojH.
- (S)-Malate <=> Fumarate. (S)-Malate <=> Fumarate + H2O (R01082, EC 4.2.1.2). Catalysed by fumarate hydratase, class II: fumC.
- D-Glucose 1-phosphate <=> alpha-D-Glucose 6-phosphate (R00959, EC 5.4.2.2). Catalysed by phosphoglucomutase: pgm.
- alpha-D-Glucose 6-phosphate <=> beta-D-Glucose 6-phosphate (R02739, EC 5.3.1.9). Catalysed by glucose-6-phosphate isomerase: pgi.
- alpha-D-Glucose 6-phosphate <=> beta-D-Fructose 6-phosphate (R02740, EC 5.3.1.9). Catalysed by glucose-6-phosphate isomerase: pgi.
- alpha-D-Glucose 6-phosphate <=> D-Fructose 6-phosphate (R13199, EC 5.3.1.9). Catalysed by glucose-6-phosphate isomerase: pgi.
- D-Glucose 1-phosphate <=> D-Glucose 6-phosphate (R08639, EC 5.4.2.2). Catalysed by phosphoglucomutase: pgm.
- D-Glucose 6-phosphate <=> D-Fructose 6-phosphate (R00771, EC 5.3.1.9). Catalysed by glucose-6-phosphate isomerase: pgi.
- 1D-myo-Inositol 3-phosphate <=> myo-Inositol. 1D-myo-Inositol 3-phosphate + H2O <=> myo-Inositol + Orthophosphate (R01187, EC 3.1.3.25). Catalysed by myo-inositol-1(or 4)-monophosphatase: suhB.
- Succinate <=> Succinyl-CoA. ATP + Succinate + CoA <=> ADP + Orthophosphate + Succinyl-CoA (R00405, EC 6.2.1.5). Catalysed by succinyl-CoA synthetase alpha subunit: sucD; succinyl-CoA synthetase beta subunit: sucC.
- Succinate <=> Fumarate. Quinone + Succinate <=> Hydroquinone + Fumarate (R02164, EC 1.3.5.1). Catalysed by succinate dehydrogenase flavoprotein subunit: sdhA; succinate dehydrogenase iron-sulfur subunit: sdhB; succinate dehydrogenase cytochrome b subunit: sdhC; succinate dehydrogenase membrane anchor subunit: sdhD.
- Fe-coproporphyrin III <=> Coproporphyrin III. Fe-coproporphyrin III + 2 H+ <=> Coproporphyrin III + Fe2+ (R11329, EC 4.99.1.9). Catalysed by protoporphyrin/coproporphyrin ferrochelatase: hemH.
- Aminofructose 6-phosphate <=> Iminoerythrose 4-phosphate. Aminofructose 6-phosphate + D-Ribose 5-phosphate <=> Iminoerythrose 4-phosphate + Sedoheptulose 7-phosphate (R06590, EC 2.2.1.1). Catalysed by transketolase: tktB.
- AMP <=> ADP. ATP + AMP <=> 2 ADP (R00127, EC 2.7.4.3). Catalysed by adenylate kinase: adk.
- IMP <=> 1-(5'-Phosphoribosyl)-5-formamido-4-imidazolecarboxamide. IMP + H2O <=> 1-(5'-Phosphoribosyl)-5-formamido-4-imidazolecarboxamide (R01127, EC 3.5.4.10). Catalysed by phosphoribosylaminoimidazolecarboxamide formyltransferase / IMP cyclohydrolase: purH.
- IMP <=> Xanthosine 5'-phosphate. IMP + NAD+ + H2O <=> Xanthosine 5'-phosphate + NADH + H+ (R01130, EC 1.1.1.205). Catalysed by IMP dehydrogenase: guaB.
- Xanthosine 5'-phosphate <=> Xanthosine. Xanthosine 5'-phosphate + H2O <=> Xanthosine + Orthophosphate (R02719, EC 3.1.3.5). Catalysed by 5'/3'-nucleotidase: surE.
- L-Asparagine <=> L-Aspartate. ATP + L-Aspartate + L-Glutamine + H2O <=> AMP + Diphosphate + L-Asparagine + L-Glutamate (R00578, EC 6.3.5.4). Catalysed by asparagine synthase (glutamine-hydrolysing): asnB.
- 5-Phosphoribosylamine <=> 5-Phospho-alpha-D-ribose 1-diphosphate. 5-Phosphoribosylamine + Diphosphate + L-Glutamate <=> L-Glutamine + 5-Phospho-alpha-D-ribose 1-diphosphate + H2O (R01072, EC 2.4.2.14). Catalysed by amidophosphoribosyltransferase: purF.
- Apo-[acyl-carrier protein] <=> Acyl-carrier protein. CoA + Apo-[acyl-carrier protein] <=> Adenosine 3',5'-bisphosphate + Acyl-carrier protein (R01625, EC 2.7.8.7). Catalysed by holo-[acyl-carrier protein] synthase: acpS.
- 5-Phosphoribosylamine <=> 5'-Phosphoribosylglycinamide. ATP + 5-Phosphoribosylamine + Glycine <=> ADP + Orthophosphate + 5'-Phosphoribosylglycinamide (R04144, EC 6.3.4.13). Catalysed by phosphoribosylamine---glycine ligase: purD.
- 5'-Phosphoribosyl-N-formylglycinamide <=> 2-(Formamido)-N1-(5'-phosphoribosyl)acetamidine. ATP + 5'-Phosphoribosyl-N-formylglycinamide + L-Glutamine + H2O <=> ADP + Orthophosphate + 2-(Formamido)-N1-(5'-phosphoribosyl)acetamidine + L-Glutamate (R04463, EC 6.3.5.3). Catalysed by phosphoribosylformylglycinamidine synthase: purL.
- 2-(Formamido)-N1-(5'-phosphoribosyl)acetamidine <=> Aminoimidazole ribotide. ATP + 2-(Formamido)-N1-(5'-phosphoribosyl)acetamidine <=> ADP + Orthophosphate + Aminoimidazole ribotide (R04208, EC 6.3.3.1). Catalysed by phosphoribosylformylglycinamidine cyclo-ligase: purM.
- Aminoimidazole ribotide <=> 5-Carboxyamino-1-(5-phospho-D-ribosyl)imidazole. ATP + Aminoimidazole ribotide + HCO3- <=> ADP + Orthophosphate + 5-Carboxyamino-1-(5-phospho-D-ribosyl)imidazole (R07404, EC 6.3.4.18). Catalysed by 5-(carboxyamino)imidazole ribonucleotide synthase: purK.
- 5-Carboxyamino-1-(5-phospho-D-ribosyl)imidazole <=> 1-(5-Phospho-D-ribosyl)-5-amino-4-imidazolecarboxylate (R07405, EC 5.4.99.18). Catalysed by 5-(carboxyamino)imidazole ribonucleotide mutase: purE.
- 1-(5-Phospho-D-ribosyl)-5-amino-4-imidazolecarboxylate <=> 1-(5'-Phosphoribosyl)-5-amino-4-(N-succinocarboxamide)-imidazole. ATP + 1-(5-Phospho-D-ribosyl)-5-amino-4-imidazolecarboxylate + L-Aspartate <=> ADP + Orthophosphate + 1-(5'-Phosphoribosyl)-5-amino-4-(N-succinocarboxamide)-imidazole (R04591, EC 6.3.2.6). Catalysed by phosphoribosylaminoimidazole-succinocarboxamide synthase: purC.
- 1-(5'-Phosphoribosyl)-5-amino-4-(N-succinocarboxamide)-imidazole <=> 1-(5'-Phosphoribosyl)-5-amino-4-imidazolecarboxamide. 1-(5'-Phosphoribosyl)-5-amino-4-(N-succinocarboxamide)-imidazole <=> Fumarate + 1-(5'-Phosphoribosyl)-5-amino-4-imidazolecarboxamide (R04559, EC 4.3.2.2). Catalysed by adenylosuccinate lyase: purB.
- 1-(5'-Phosphoribosyl)-5-amino-4-imidazolecarboxamide <=> 1-(5'-Phosphoribosyl)-5-formamido-4-imidazolecarboxamide. 10-Formyltetrahydrofolate + 1-(5'-Phosphoribosyl)-5-amino-4-imidazolecarboxamide <=> Tetrahydrofolate + 1-(5'-Phosphoribosyl)-5-formamido-4-imidazolecarboxamide (R04560, EC 2.1.2.3). Catalysed by phosphoribosylaminoimidazolecarboxamide formyltransferase / IMP cyclohydrolase: purH.
- 5'-Phosphoribosylglycinamide <=> 5'-Phosphoribosyl-N-formylglycinamide. Formate + ATP + 5'-Phosphoribosylglycinamide <=> ADP + Orthophosphate + 5'-Phosphoribosyl-N-formylglycinamide (R06974, EC 6.3.1.21). Catalysed by phosphoribosylglycinamide formyltransferase 2: purT.
- 2-Octaprenyl-6-methoxy-1,4-benzoquinone <=> 2-Octaprenyl-3-methyl-6-methoxy-1,4-benzoquinone. 2-Octaprenyl-6-methoxy-1,4-benzoquinone + S-Adenosyl-L-methionine <=> 2-Octaprenyl-3-methyl-6-methoxy-1,4-benzoquinone + S-Adenosyl-L-homocysteine (R04990). Catalysed by demethylmenaquinone methyltransferase / 2-methoxy-6-polyprenyl-1,4-benzoquinol methylase: ubiE.
- 2-Octaprenyl-3-methyl-5-hydroxy-6-methoxy-1,4-benzoquinone <=> Ubiquinone-8. 2-Octaprenyl-3-methyl-5-hydroxy-6-methoxy-1,4-benzoquinone + S-Adenosyl-L-methionine <=> Ubiquinone-8 + S-Adenosyl-L-homocysteine (R05614, EC 2.1.1.64). Catalysed by 2-polyprenyl-6-hydroxyphenyl methylase / 3-demethylubiquinone-9 3-methyltransferase: ubiG.
- UDP-glucose <=> D-Glucose 1-phosphate. UTP + D-Glucose 1-phosphate <=> Diphosphate + UDP-glucose (R00289, EC 2.7.7.9). Catalysed by UTP--glucose-1-phosphate uridylyltransferase: galU.
- Enzyme N6-(dihydrolipoyl)lysine + NAD+ <=> Enzyme N6-(lipoyl)lysine + NADH + H+ (R07618, EC 1.8.1.4). Catalysed by dihydrolipoyl dehydrogenase: lpdA.

Modules complete in this genome:
- Riboflavin biosynthesis, plants and bacteria, GTP => riboflavin/FMN/FAD (M00125)
- Heme biosynthesis, plants and bacteria, glutamate => heme (M00121)
